One subsystem of TRUNC_070 (petemeng/metagenomics-best-practices), a genome-scale metabolic model of an organism or community that the file does not name: 75 reactions and 10 genes.

1. Dodecanoyl-[acyl-carrier protein]:malonyl-CoA C-acyltransferase(decarboxylating, oxoacyl- and enoyl-reducing), EC 2.3.1.85, 2.3.1.86
   H+ + NADH + (2E)-Dodecenoyl-[acp] -> NAD + Dodecanoyl-ACP  (cytosol)
   Genes: TRUNC_070__k141_30242_2 or TRUNC_070__k141_31794_20 or TRUNC_070__k141_42102_23 or TRUNC_070__k141_45374_28 or TRUNC_070__k141_56029_38
   KEGG R04724; MetaNetX MNXR109080

2. dodecanoyl-[acyl-carrier-protein]:malonyl-[acyl-carrier-protein] C-acyltransferase (decarboxylating), EC 2.3.1.179, 2.3.1.41
   H+ + Dodecanoyl-ACP + Malonyl-acyl-carrierprotein- -> CO2 + 3-oxotetradecanoyl-acp + ACP  (cytosol)
   Genes: TRUNC_070__k141_30242_2 or TRUNC_070__k141_31794_20 or TRUNC_070__k141_45374_15 or TRUNC_070__k141_45374_20 or TRUNC_070__k141_45374_28 or TRUNC_070__k141_50134_136 or TRUNC_070__k141_56029_38
   KEGG R04726; MetaNetX MNXR109082

3. (3R)-3-Hydroxytetradecanoyl-[acyl-carrier-protein]:NADP+ oxidoreductase, EC 2.3.1.85, 2.3.1.86
   NADP + HMA <-> H+ + NADPH + 3-oxotetradecanoyl-acp  (cytosol)
   Genes: TRUNC_070__k141_30242_2 or TRUNC_070__k141_31794_20 or TRUNC_070__k141_45374_17 or TRUNC_070__k141_45374_28 or TRUNC_070__k141_56029_38
   KEGG R04566; MetaNetX MNXR94944

4. (3R)-3-Hydroxybutanoyl-[acyl-carrier-protein] hydro-lyase, EC 4.2.1.59
   (R)-3-Hydroxybutanoyl-[acyl-carrier protein] -> H2O + But-2-enoyl-[acyl-carrier protein]  (cytosol)
   Genes: TRUNC_070__k141_38121_33
   KEGG R04428; MetaNetX MNXR94886

5. Butyryl-[acyl-carrier protein]:malonyl-CoA C-acyltransferase(decarboxylating, oxoacyl- and enoyl-reducing), EC 2.3.1.85, 2.3.1.86
   H+ + NADH + But-2-enoyl-[acyl-carrier protein] -> NAD + Butyryl-ACP  (cytosol)
   Genes: TRUNC_070__k141_30242_2 or TRUNC_070__k141_31794_20 or TRUNC_070__k141_42102_23 or TRUNC_070__k141_45374_28 or TRUNC_070__k141_56029_38
   KEGG R04429; MetaNetX MNXR108883

6. butyryl-[acyl-carrier protein]:malonyl-[acyl-carrier-protein] C-acyltransferase (decarboxylating), EC 2.3.1.179, 2.3.1.41
   H+ + Butyryl-ACP + Malonyl-acyl-carrierprotein- -> CO2 + 3-Oxohexanoyl-[acp] + ACP  (cytosol)
   Genes: TRUNC_070__k141_30242_2 or TRUNC_070__k141_31794_20 or TRUNC_070__k141_45374_15 or TRUNC_070__k141_45374_20 or TRUNC_070__k141_45374_28 or TRUNC_070__k141_50134_136 or TRUNC_070__k141_56029_38
   KEGG R04952; MetaNetX MNXR109245

7. (3R)-3-Hydroxyhexanoyl-[acyl-carrier-protein]:NADP+ oxidoreductase, EC 2.3.1.85, 2.3.1.86
   NADP + D-3-Hydroxyhexanoyl-[acp] <-> H+ + NADPH + 3-Oxohexanoyl-[acp]  (cytosol)
   Genes: TRUNC_070__k141_30242_2 or TRUNC_070__k141_31794_20 or TRUNC_070__k141_45374_17 or TRUNC_070__k141_45374_28 or TRUNC_070__k141_56029_38
   KEGG R04953; MetaNetX MNXR94952

8. 3-hydroxyacyl-[acyl-carrier-protein] dehydratase (n-C4:0), EC 4.2.1.59
   (R)-3-Hydroxyacyl-[acyl-carrier protein] <-> H2O + But-2-enoyl-[acyl-carrier protein]  (cytosol)
   Genes: TRUNC_070__k141_38121_33

9. (3R)-3-Hydroxybutanoyl-[acyl-carrier-protein] hydro-lyase, EC 2.3.1.85, 2.3.1.86
   D-3-Hydroxyhexanoyl-[acp] <-> H2O + (2E)-Hexenoyl-[acp]  (cytosol)
   Genes: TRUNC_070__k141_30242_2 or TRUNC_070__k141_31794_20 or TRUNC_070__k141_38121_33 or TRUNC_070__k141_45374_28 or TRUNC_070__k141_56029_38
   KEGG R04954; MetaNetX MNXR94887

10. Hexanoyl-[acyl-carrier protein]:malonyl-CoA C-acyltransferase(decarboxylating, oxoacyl- and enoyl-reducing), EC 2.3.1.85, 2.3.1.86
   H+ + NADH + (2E)-Hexenoyl-[acp] -> NAD + Hexanoyl-ACP  (cytosol)
   Genes: TRUNC_070__k141_30242_2 or TRUNC_070__k141_31794_20 or TRUNC_070__k141_42102_23 or TRUNC_070__k141_45374_28 or TRUNC_070__k141_56029_38
   KEGG R04955; MetaNetX MNXR109246

11. hexanoyl-[acyl-carrier protein]:malonyl-[acyl-carrier-protein] C-acyltransferase (decarboxylating), EC 2.3.1.179, 2.3.1.41
   H+ + Hexanoyl-ACP + Malonyl-acyl-carrierprotein- -> CO2 + 3-oxooctanoyl-acp + ACP  (cytosol)
   Genes: TRUNC_070__k141_30242_2 or TRUNC_070__k141_31794_20 or TRUNC_070__k141_45374_15 or TRUNC_070__k141_45374_20 or TRUNC_070__k141_45374_28 or TRUNC_070__k141_50134_136 or TRUNC_070__k141_56029_38
   KEGG R04957; MetaNetX MNXR109248

12. (3R)-3-Hydroxyoctanoyl-[acyl-carrier-protein]:NADP+ oxidoreductase, EC 2.3.1.85, 2.3.1.86
   NADP + (R)-3-Hydroxyoctanoyl-[acyl-carrier protein] <-> H+ + NADPH + 3-oxooctanoyl-acp  (cytosol)
   Genes: TRUNC_070__k141_30242_2 or TRUNC_070__k141_31794_20 or TRUNC_070__k141_45374_17 or TRUNC_070__k141_45374_28 or TRUNC_070__k141_56029_38
   KEGG R04536; MetaNetX MNXR94953

13. (3R)-3-Hydroxypalmitoyl-[acyl-carrier-protein] hydro-lyase, EC 2.3.1.85, 2.3.1.86
   R-3-hydroxypalmitoyl-acyl-carrierprotein- <-> H2O + (2E)-Hexadecenoyl-[acp]  (cytosol)
   Genes: TRUNC_070__k141_30242_2 or TRUNC_070__k141_31794_20 or TRUNC_070__k141_38121_33 or TRUNC_070__k141_45374_28 or TRUNC_070__k141_56029_38
   KEGG R04544; MetaNetX MNXR94881

14. Hexadecanoyl-[acyl-carrier protein]:malonyl-CoA C-acyltransferase(decarboxylating, oxoacyl- and enoyl-reducing), EC 2.3.1.85, 2.3.1.86
   H+ + NADH + (2E)-Hexadecenoyl-[acp] -> NAD + hexadecanoyl-acp  (cytosol)
   Genes: TRUNC_070__k141_30242_2 or TRUNC_070__k141_31794_20 or TRUNC_070__k141_42102_23 or TRUNC_070__k141_45374_28 or TRUNC_070__k141_56029_38
   KEGG R04969; MetaNetX MNXR109258

15. trans hexadecenoyl-[acp] reductase, EC 1.3.1.9
   H+ + NADH + (2E)-Hexadecenoyl-[acp] -> NAD + Palmitoyl-ACP  (cytosol)
   Genes: TRUNC_070__k141_42102_23

16. 3-oxoacyl-[acyl-carrier-protein] synthase (n-C18:0), EC 2.3.1.179, 2.3.1.41
   H+ + Malonyl-acyl-carrierprotein- + Palmitoyl-ACP -> CO2 + ACP + 3-Oxooctadecanoyl-[acyl-carrier protein]  (cytosol)
   Genes: TRUNC_070__k141_45374_20 or TRUNC_070__k141_50134_136

17. 3-oxoacyl-[acyl-carrier-protein] reductase (n-C18:0), EC 1.1.1.100
   H+ + NADPH + 3-Oxooctadecanoyl-[acyl-carrier protein] <-> NADP + R-3-Hydroxyoctadecanoyl-acyl-carrierprotein-  (cytosol)
   Genes: TRUNC_070__k141_45374_17

18. 3-hydroxyacyl-[acyl-carrier-protein] dehydratase (n-C18:0), EC 4.2.1.59
   R-3-Hydroxyoctadecanoyl-acyl-carrierprotein- -> H2O + trans-octadec-2-enoyl-[acyl-carrier protein]  (cytosol)
   Genes: TRUNC_070__k141_38121_33
   KEGG R07764; MetaNetX MNXR94883

19. (3R)-3-Hydroxybutanoyl-[acyl-carrier-protein] hydro-lyase, EC 2.3.1.85, 2.3.1.86
   (R)-3-Hydroxyoctanoyl-[acyl-carrier protein] -> H2O + (2E)-Octenoyl-[acp]  (cytosol)
   Genes: TRUNC_070__k141_30242_2 or TRUNC_070__k141_31794_20 or TRUNC_070__k141_38121_33 or TRUNC_070__k141_45374_28 or TRUNC_070__k141_56029_38
   KEGG R04537; MetaNetX MNXR94888

20. Octanoyl-[acyl-carrier protein]:malonyl-CoA C-acyltransferase(decarboxylating, oxoacyl- and enoyl-reducing), EC 2.3.1.85, 2.3.1.86
   H+ + NADH + (2E)-Octenoyl-[acp] -> NAD + Octanoyl-ACP  (cytosol)
   Genes: TRUNC_070__k141_30242_2 or TRUNC_070__k141_31794_20 or TRUNC_070__k141_42102_23 or TRUNC_070__k141_45374_28 or TRUNC_070__k141_56029_38
   KEGG R04958; MetaNetX MNXR109249

21. Octanoyl-[acyl-carrier protein]:malonyl-[acyl-carrier-protein] C-acyltransferase (decarboxylating), EC 2.3.1.179, 2.3.1.41
   H+ + Octanoyl-ACP + Malonyl-acyl-carrierprotein- -> CO2 + 3-oxodecanoyl-acp + ACP  (cytosol)
   Genes: TRUNC_070__k141_30242_2 or TRUNC_070__k141_31794_20 or TRUNC_070__k141_45374_15 or TRUNC_070__k141_45374_20 or TRUNC_070__k141_45374_28 or TRUNC_070__k141_50134_136 or TRUNC_070__k141_56029_38
   KEGG R04960; MetaNetX MNXR109251

22. (3R)-3-Hydroxydecanoyl-[acyl-carrier-protein]:NADP+ oxidoreductase, EC 2.3.1.85, 2.3.1.86
   H+ + NADPH + 3-oxodecanoyl-acp -> NADP + (R)-3-Hydroxydecanoyl-[acyl-carrier protein]  (cytosol)
   Genes: TRUNC_070__k141_30242_2 or TRUNC_070__k141_31794_20 or TRUNC_070__k141_45374_17 or TRUNC_070__k141_45374_28 or TRUNC_070__k141_56029_38
   KEGG R04534; MetaNetX MNXR94941

23. (3R)-3-Hydroxybutanoyl-[acyl-carrier-protein] hydro-lyase, EC 2.3.1.85, 2.3.1.86
   (R)-3-Hydroxydecanoyl-[acyl-carrier protein] <-> H2O + (2E)-Decenoyl-[acp]  (cytosol)
   Genes: TRUNC_070__k141_30242_2 or TRUNC_070__k141_31794_20 or TRUNC_070__k141_38121_33 or TRUNC_070__k141_45374_28 or TRUNC_070__k141_56029_38
   KEGG R04535; MetaNetX MNXR94876

24. Decanoyl-[acyl-carrier protein]:malonyl-CoA C-acyltransferase(decarboxylating, oxoacyl- and enoyl-reducing), EC 2.3.1.85, 2.3.1.86
   H+ + NADH + (2E)-Decenoyl-[acp] -> NAD + Decanoyl-ACP  (cytosol)
   Genes: TRUNC_070__k141_30242_2 or TRUNC_070__k141_31794_20 or TRUNC_070__k141_42102_23 or TRUNC_070__k141_45374_28 or TRUNC_070__k141_56029_38
   KEGG R04961; MetaNetX MNXR109252

25. Decanoyl-[acyl-carrier protein]:malonyl-[acyl-carrier-protein] C-acyltransferase (decarboxylating), EC 2.3.1.179, 2.3.1.41
   H+ + Decanoyl-ACP + Malonyl-acyl-carrierprotein- -> CO2 + 3-oxododecanoyl-acp + ACP  (cytosol)
   Genes: TRUNC_070__k141_30242_2 or TRUNC_070__k141_31794_20 or TRUNC_070__k141_45374_15 or TRUNC_070__k141_45374_20 or TRUNC_070__k141_45374_28 or TRUNC_070__k141_50134_136 or TRUNC_070__k141_56029_38
   KEGG R04963; MetaNetX MNXR109254

26. (3R)-3-Hydroxydodecanoyl-[acyl-carrier-protein]:NADP+ oxidoreductase, EC 2.3.1.85, 2.3.1.86
   NADP + D-3-Hydroxydodecanoyl-[acp] <-> H+ + NADPH + 3-oxododecanoyl-acp  (cytosol)
   Genes: TRUNC_070__k141_30242_2 or TRUNC_070__k141_31794_20 or TRUNC_070__k141_45374_17 or TRUNC_070__k141_45374_28 or TRUNC_070__k141_56029_38
   KEGG R04964; MetaNetX MNXR94942

27. (3R)-3-Hydroxypalmitoyl-[acyl-carrier-protein] hydro-lyase, EC 2.3.1.85, 2.3.1.86
   HMA <-> H2O + (2E)-Tetradecenoyl-[acp]  (cytosol)
   Genes: TRUNC_070__k141_30242_2 or TRUNC_070__k141_31794_20 or TRUNC_070__k141_38121_33 or TRUNC_070__k141_45374_28 or TRUNC_070__k141_56029_38
   KEGG R04568; MetaNetX MNXR94879

28. Tetradecanoyl-[acyl-carrier protein]:malonyl-CoA C-acyltransferase(decarboxylating, oxoacyl- and enoyl-reducing), EC 2.3.1.85, 2.3.1.86
   H+ + NADH + (2E)-Tetradecenoyl-[acp] -> NAD + Myristoyl-ACP  (cytosol)
   Genes: TRUNC_070__k141_30242_2 or TRUNC_070__k141_31794_20 or TRUNC_070__k141_42102_23 or TRUNC_070__k141_45374_28 or TRUNC_070__k141_56029_38
   KEGG R04966; MetaNetX MNXR109255

29. Tetradecanoyl-[acyl-carrier protein]:malonyl-[acyl-carrier-protein] C-acyltransferase (decarboxylating), EC 2.3.1.179, 2.3.1.41
   H+ + Myristoyl-ACP + Malonyl-acyl-carrierprotein- -> CO2 + 3-oxohexadecanoyl-acp + ACP  (cytosol)
   Genes: TRUNC_070__k141_30242_2 or TRUNC_070__k141_31794_20 or TRUNC_070__k141_45374_15 or TRUNC_070__k141_45374_20 or TRUNC_070__k141_45374_28 or TRUNC_070__k141_50134_136 or TRUNC_070__k141_56029_38
   KEGG R04968; MetaNetX MNXR109257

30. (3R)-3-Hydroxypalmitoyl-[acyl-carrier-protein]:NADP+ oxidoreductase, EC 2.3.1.85, 2.3.1.86
   NADP + R-3-hydroxypalmitoyl-acyl-carrierprotein- <-> H+ + NADPH + 3-oxohexadecanoyl-acp  (cytosol)
   Genes: TRUNC_070__k141_30242_2 or TRUNC_070__k141_31794_20 or TRUNC_070__k141_45374_17 or TRUNC_070__k141_45374_28 or TRUNC_070__k141_56029_38
   KEGG R04543; MetaNetX MNXR94946

31. (3R)-3-Hydroxybutanoyl-[acyl-carrier protein]:NADP+ oxidoreductase, EC 2.3.1.85, 2.3.1.86
   NADP + (R)-3-Hydroxybutanoyl-[acyl-carrier protein] <-> H+ + NADPH + Acetoacetyl-ACP  (cytosol)
   Genes: TRUNC_070__k141_30242_2 or TRUNC_070__k141_31794_20 or TRUNC_070__k141_45374_17 or TRUNC_070__k141_45374_28 or TRUNC_070__k141_56029_38
   KEGG R04533; MetaNetX MNXR94951

32. Acyl-[acyl-carrier-protein]:malonyl-[acyl-carrier-protein] C-acyltransferase (decarboxylating), EC 2.3.1.179, 2.3.1.41
   H+ + Malonyl-acyl-carrierprotein- + Acetyl-ACP -> CO2 + Acetoacetyl-ACP + ACP  (cytosol)
   Genes: TRUNC_070__k141_30242_2 or TRUNC_070__k141_31794_20 or TRUNC_070__k141_45374_15 or TRUNC_070__k141_45374_20 or TRUNC_070__k141_45374_28 or TRUNC_070__k141_50134_136 or TRUNC_070__k141_56029_38
   KEGG R04355; MetaNetX MNXR100912

33. 4-methyl-3-oxo-hexanoyl-ACP:NADP+ oxidoreductase, EC 1.1.1.100
   H+ + NADPH + 4-methyl-3-oxo-hexanoyl-ACP <-> NADP + 4-methyl-3-hydroxy-hexanoyl-ACP  (cytosol)
   Genes: TRUNC_070__k141_45374_17

34. 6-methyl-3-oxo-octanoyl-ACP:NADP+ oxidoreductase, EC 1.1.1.100
   H+ + NADPH + 6-methyl-3-oxo-octanoyl-ACP <-> NADP + 6-methyl-3-hydroxy-octanoyl-ACP  (cytosol)
   Genes: TRUNC_070__k141_45374_17

35. 8-methyl-3-oxo-decanoyl-ACP:NADP+ oxidoreductase, EC 1.1.1.100
   H+ + NADPH + 8-methyl-3-oxo-decanoyl-ACP <-> NADP + 8-methyl-3-hydroxy-decanoyl-ACP  (cytosol)
   Genes: TRUNC_070__k141_45374_17

36. 10-methyl-3-oxo-dodecanoyl-ACP:NADP+ oxidoreductase, EC 1.1.1.100
   H+ + NADPH + 10-methyl-3-oxo-dodecanoyl-ACP <-> NADP + 10-methyl-3-hydroxy-dodecanoyl-ACP  (cytosol)
   Genes: TRUNC_070__k141_45374_17

37. 12-methyl-3-oxo-tetra-decanoyl-ACP:NADP+ oxidoreductase, EC 1.1.1.100
   H+ + NADPH + 12-methyl-3-oxo-tetra-decanoyl-ACP <-> NADP + 12-methyl-3-hydroxy-tetra-decanoyl-ACP  (cytosol)
   Genes: TRUNC_070__k141_45374_17

38. 14-methyl-3-oxo-hexa-decanoyl-ACP:NADP+ oxidoreductase, EC 1.1.1.100
   H+ + NADPH + 14-methyl-3-oxo-hexa-decanoyl-ACP <-> NADP + 14-methyl-3-hydroxy-hexa-decanoyl-ACP  (cytosol)
   Genes: TRUNC_070__k141_45374_17

39. 5-methyl-3-oxo-hexanoyl-ACP:NADP+ oxidoreductase, EC 1.1.1.100
   H+ + NADPH + 5-methyl-3-oxo-hexanoyl-ACP <-> NADP + 5-methyl-3-hydroxy-hexanoyl-ACP  (cytosol)
   Genes: TRUNC_070__k141_45374_17

40. 7-methyl-3-oxo-octanoyl-ACP:NADP+ oxidoreductase, EC 1.1.1.100
   H+ + NADPH + 7-methyl-3-oxo-octanoyl-ACP <-> NADP + 7-methyl-3-hydroxy-octanoyl-ACP  (cytosol)
   Genes: TRUNC_070__k141_45374_17

41. 9-methyl-3-oxo-decanoyl-ACP:NADP+ oxidoreductase, EC 1.1.1.100
   H+ + NADPH + 9-methyl-3-oxo-decanoyl-ACP <-> NADP + 9-methyl-3-hydroxy-decanoyl-ACP  (cytosol)
   Genes: TRUNC_070__k141_45374_17

42. 11-methyl-3-oxo-dodecanoyl-ACP:NADP+ oxidoreductase, EC 1.1.1.100
   H+ + NADPH + 11-methyl-3-oxo-dodecanoyl-ACP <-> NADP + 11-methyl-3-hydroxy-dodecanoyl-ACP  (cytosol)
   Genes: TRUNC_070__k141_45374_17

43. 13-methyl-3-oxo-tetra-decanoyl-ACP:NADP+ oxidoreductase, EC 1.1.1.100
   H+ + NADPH + 13-methyl-3-oxo-tetra-decanoyl-ACP <-> NADP + 13-methyl-3-hydroxy-tetra-decanoyl-ACP  (cytosol)
   Genes: TRUNC_070__k141_45374_17

44. 15-methyl-3-oxo-hexa-decanoyl-ACP:NADP+ oxidoreductase, EC 1.1.1.100
   H+ + NADPH + 15-methyl-3-oxo-hexa-decanoyl-ACP <-> NADP + 15-methyl-3-hydroxy-hexa-decanoyl-ACP  (cytosol)
   Genes: TRUNC_070__k141_45374_17

45. 4-methyl-3-oxo-pentanoyl-ACP:NADP+ oxidoreductase, EC 1.1.1.100
   H+ + NADPH + 4-methyl-3-oxo-pentanoyl-ACP <-> NADP + 4-methyl-3-hydroxy-pentanoyl-ACP  (cytosol)
   Genes: TRUNC_070__k141_45374_17

46. 6-methyl-3-oxo-heptanoyl-ACP:NADP+ oxidoreductase, EC 1.1.1.100
   H+ + NADPH + 6-methyl-3-oxo-heptanoyl-ACP <-> NADP + 6-methyl-3-hydroxy-heptanoyl-ACP  (cytosol)
   Genes: TRUNC_070__k141_45374_17

47. 8-methyl-3-oxo-nonanoyl-ACP:NADP+ oxidoreductase, EC 1.1.1.100
   H+ + NADPH + 8-methyl-3-oxo-nonanoyl-ACP <-> NADP + 8-methyl-3-hydroxy-nonanoyl-ACP  (cytosol)
   Genes: TRUNC_070__k141_45374_17

48. 10-methyl-3-oxo-undecanoyl-ACP:NADP+ oxidoreductase, EC 1.1.1.100
   H+ + NADPH + 10-methyl-3-oxo-undecanoyl-ACP <-> NADP + 10-methyl-3-hydroxy-undecanoyl-ACP  (cytosol)
   Genes: TRUNC_070__k141_45374_17

49. 12-methyl-3-oxo-tridecanoyl-ACP:NADP+ oxidoreductase, EC 1.1.1.100
   H+ + NADPH + 12-methyl-3-oxo-tridecanoyl-ACP <-> NADP + 12-methyl-3-hydroxy-tridecanoyl-ACP  (cytosol)
   Genes: TRUNC_070__k141_45374_17

50. 14-methyl-3-oxo-pentadecanoyl-ACP:NADP+ oxidoreductase, EC 1.1.1.100
   H+ + NADPH + 14-methyl-3-oxo-pentadecanoyl-ACP <-> NADP + 14-methyl-3-hydroxy-pentadecanoyl-ACP  (cytosol)
   Genes: TRUNC_070__k141_45374_17

51. 3-Hydroxyoctodecanoyl-ACP:NADP+ oxidoreductase, EC 1.1.1.100
   H+ + NADPH + 3-Oxooctodecanoyl-ACP <-> NADP + 3-Hydroxyoctodecanoyl-ACP  (cytosol)
   Genes: TRUNC_070__k141_45374_17

52. acyl-[acyl-carrier-protein]:NAD+ oxidoreductase, EC 1.3.1.9
   H+ + NADH + trans-2,3-Dehydroacyl-[acyl-carrier protein] -> NAD + Acyl-[acyl-carrier protein]  (cytosol)
   Genes: TRUNC_070__k141_42102_23
   KEGG R01403; MetaNetX MNXR106970

53. (3R)-3-Hydroxypalmitoyl-[acyl-carrier protein] hydro-lyase, EC 4.2.1.59
   R-3-hydroxypalmitoyl-acyl-carrierprotein- <-> H2O + 2-Hexadecenoyl-[acyl-carrier protein]  (cytosol)
   Genes: TRUNC_070__k141_38121_33

54. rxn07579, EC 1.3.1.9
   H+ + NADH + (2E)-Octadecenoyl-[acp] -> NAD + Stearoyl-[acyl-carrier protein]  (cytosol)
   Genes: TRUNC_070__k141_42102_23
   KEGG R07765; MetaNetX MNXR111353

55. 3-oxoacyl-[acyl-carrier-protein] synthase (n-C12:1), EC 2.3.1.179, 2.3.1.41
   H+ + Malonyl-acyl-carrierprotein- + cis-dec-3-enoyl-[acyl-carrier protein] -> CO2 + ACP + 3-oxo-cis-dodec-5-enoyl-[acyl-carrier protein]  (cytosol)
   Genes: TRUNC_070__k141_45374_20 or TRUNC_070__k141_50134_136

56. 3-oxoacyl-[acyl-carrier-protein] reductase (n-C12:1), EC 1.1.1.100
   H+ + NADPH + 3-oxo-cis-dodec-5-enoyl-[acyl-carrier protein] <-> NADP + (R)-3-hydroxy-cis-dodec-5-enoyl-[acyl-carrier protein]  (cytosol)
   Genes: TRUNC_070__k141_45374_17

57. 3-hydroxyacyl-[acyl-carrier-protein] dehydratase (n-C12:1), EC 4.2.1.59
   (R)-3-hydroxy-cis-dodec-5-enoyl-[acyl-carrier protein] -> H2O + trans-3-cis-5-dodecenoyl-[acyl-carrier protein]  (cytosol)
   Genes: TRUNC_070__k141_38121_33

58. enoyl-[acyl-carrier-protein] reductase (NADH) (n-C12:1), EC 1.3.1.9
   H+ + NADH + trans-3-cis-5-dodecenoyl-[acyl-carrier protein] <-> NAD + cis-dodec-5-enoyl-[acyl-carrier protein]  (cytosol)
   Genes: TRUNC_070__k141_42102_23

59. 3-oxoacyl-[acyl-carrier-protein] synthase (n-C14:1), EC 2.3.1.179, 2.3.1.41
   H+ + Malonyl-acyl-carrierprotein- + cis-dodec-5-enoyl-[acyl-carrier protein] -> CO2 + ACP + 3-oxo-cis-myristol-7-eoyl-[acyl-carrier protein]  (cytosol)
   Genes: TRUNC_070__k141_45374_20 or TRUNC_070__k141_50134_136

60. 3-oxoacyl-[acyl-carrier-protein] reductase (n-C14:1), EC 1.1.1.100
   H+ + NADPH + 3-oxo-cis-myristol-7-eoyl-[acyl-carrier protein] <-> NADP + (R)-3-hydroxy-cis-myristol-7-eoyl-[acyl-carrier protein]  (cytosol)
   Genes: TRUNC_070__k141_45374_17

61. 3-hydroxyacyl-[acyl-carrier-protein] dehydratase (n-C14:1), EC 4.2.1.59
   (R)-3-hydroxy-cis-myristol-7-eoyl-[acyl-carrier protein] -> H2O + trans-3-cis-7-myristoleoyl-[acyl-carrier protein]  (cytosol)
   Genes: TRUNC_070__k141_38121_33

62. enoyl-[acyl-carrier-protein] reductase (NADH) (n-C14:1), EC 1.3.1.9
   H+ + NADH + trans-3-cis-7-myristoleoyl-[acyl-carrier protein] <-> NAD + Tetradecenoyl-ACP  (cytosol)
   Genes: TRUNC_070__k141_42102_23

63. 3-oxoacyl-[acyl-carrier-protein] synthase (n-C16:1), EC 2.3.1.179, 2.3.1.41
   H+ + Malonyl-acyl-carrierprotein- + Tetradecenoyl-ACP -> CO2 + ACP + 3-oxo-cis-palm-9-eoyl-[acyl-carrier protein]  (cytosol)
   Genes: TRUNC_070__k141_45374_20 or TRUNC_070__k141_50134_136

64. 3-oxoacyl-[acyl-carrier-protein] reductase (n-C16:1), EC 1.1.1.100
   H+ + NADPH + 3-oxo-cis-palm-9-eoyl-[acyl-carrier protein] <-> NADP + (R)-3-hydroxy-cis-palm-9-eoyl-[acyl-carrier protein]  (cytosol)
   Genes: TRUNC_070__k141_45374_17

65. 3-hydroxyacyl-[acyl-carrier-protein] dehydratase (n-C16:1), EC 4.2.1.59
   (R)-3-hydroxy-cis-palm-9-eoyl-[acyl-carrier protein] -> H2O + trans-3-cis-9-palmitoleoyl-[acyl-carrier protein]  (cytosol)
   Genes: TRUNC_070__k141_38121_33

66. enoyl-[acyl-carrier-protein] reductase (NADH) (n-C16:1), EC 1.3.1.9
   H+ + NADH + trans-3-cis-9-palmitoleoyl-[acyl-carrier protein] <-> NAD + Hexadecenoyl-ACP  (cytosol)
   Genes: TRUNC_070__k141_42102_23

67. 3-oxoacyl-[acyl-carrier-protein] synthase (n-C18:1), EC 2.3.1.179, 2.3.1.41
   H+ + Malonyl-acyl-carrierprotein- + Hexadecenoyl-ACP -> CO2 + ACP + 3-oxo-cis-vacc-11-enoyl-[acyl-carrier protein]  (cytosol)
   Genes: TRUNC_070__k141_45374_20 or TRUNC_070__k141_50134_136

68. 3-oxoacyl-[acyl-carrier-protein] reductase (n-C18:1), EC 1.1.1.100
   H+ + NADPH + 3-oxo-cis-vacc-11-enoyl-[acyl-carrier protein] <-> NADP + (R)-3-hydroxy-cis-vacc-11-enoyl-[acyl-carrier protein]  (cytosol)
   Genes: TRUNC_070__k141_45374_17

69. 3-hydroxyacyl-[acyl-carrier-protein] dehydratase (n-C18:1), EC 4.2.1.59
   (R)-3-hydroxy-cis-vacc-11-enoyl-[acyl-carrier protein] -> H2O + trans-3-cis-11-vacceoyl-[acyl-carrier protein]  (cytosol)
   Genes: TRUNC_070__k141_38121_33

70. enoyl-[acyl-carrier-protein] reductase (NADH) (n-C18:1), EC 1.3.1.9
   H+ + NADH + trans-3-cis-11-vacceoyl-[acyl-carrier protein] <-> NAD + Octadecenoyl-ACP  (cytosol)
   Genes: TRUNC_070__k141_42102_23

71. b-ketoacyl synthetase (Iso-C14:0), EC 2.3.1.179, 2.3.1.41
   12 H+ + 8 NADPH + 4 Malonyl-acyl-carrierprotein- + Iso-C6:0 ACP -> 4 CO2 + 4 H2O + 8 NADP + 4 ACP + Iso-C14:0 ACP  (cytosol)
   Genes: TRUNC_070__k141_45374_20 or TRUNC_070__k141_50134_136

72. b-ketoacyl synthetase (Iso-C15:0), EC 2.3.1.179, 2.3.1.41
   12 H+ + 8 NADPH + 4 Malonyl-acyl-carrierprotein- + Iso-C7:0 ACP -> 4 CO2 + 4 H2O + 8 NADP + 4 ACP + iso-C15:0 ACP  (cytosol)
   Genes: TRUNC_070__k141_45374_20 or TRUNC_070__k141_50134_136

73. b-ketoacyl synthetase (C15:0), EC 2.3.1.179, 2.3.1.41
   15 H+ + 10 NADPH + 5 Malonyl-acyl-carrierprotein- + Fatty Acid (n-C5:0 ACP) -> 5 CO2 + 5 H2O + 10 NADP + 5 ACP + pentadecanoyl-ACP (n-C15:0ACP)  (cytosol)
   Genes: TRUNC_070__k141_45374_20 or TRUNC_070__k141_50134_136

74. b-ketoacyl synthetase (Iso-C16:0), EC 2.3.1.179, 2.3.1.41
   15 H+ + 10 NADPH + 5 Malonyl-acyl-carrierprotein- + Iso-C6:0 ACP -> 5 CO2 + 5 H2O + 10 NADP + 5 ACP + Iso-C16:0 ACP  (cytosol)
   Genes: TRUNC_070__k141_45374_20 or TRUNC_070__k141_50134_136

75. b-ketoacyl synthetase (C17:0), EC 2.3.1.179, 2.3.1.41
   18 H+ + 12 NADPH + 6 Malonyl-acyl-carrierprotein- + Fatty Acid (n-C5:0 ACP) -> 6 CO2 + 6 H2O + 12 NADP + 6 ACP + heptadecanoyl-ACP (n-C17:0ACP)  (cytosol)
   Genes: TRUNC_070__k141_45374_20 or TRUNC_070__k141_50134_136

Genes: TRUNC_070__k141_30242_2, TRUNC_070__k141_31794_20, TRUNC_070__k141_42102_23, TRUNC_070__k141_45374_28, TRUNC_070__k141_56029_38, TRUNC_070__k141_38121_33, TRUNC_070__k141_45374_17, TRUNC_070__k141_45374_15, TRUNC_070__k141_45374_20, TRUNC_070__k141_50134_136

Subsystem: oleate biosynthesis IV (anaerobic)